AGORA2 Oligella urethralis DNF00040: Fatty acid oxidation
Organism: Oligella urethralis DNF00040
8 reactions and 7 genes.
Reactions are grouped by the subsystem they have in other AGORA2 strains.

reaction | equation | compartment | EC | gene rule | PMID
ACACT2r: acetyl-CoA C-acyltransferase (butanoyl-CoA) (r) | Acetyl-CoA + Butanoyl-CoA <-> 3-Oxohexanoyl-CoA + CoA | cytoplasm | 2.3.1.16 | HMPREF2130_RS02830 or HMPREF2130_RS05995 or HMPREF2130_RS07420 or HMPREF2130_RS07420 or HMPREF2130_RS09610 or HMPREF2130_RS05995 | -
ACACT3r: acetyl-CoA C-acyltransferase (hexanoyl-CoA) (r) | Acetyl-CoA + Hexanoyl-CoA (n-C6:0CoA) <-> 3-Oxooctanoyl-CoA + CoA | cytoplasm | 2.3.1.16 | HMPREF2130_RS07420 or HMPREF2130_RS05995 or HMPREF2130_RS02830 | -
ACACT4r: acetyl-CoA C-acyltransferase (octanoyl-CoA) (r) | Acetyl-CoA + Octanoyl-CoA (n-C8:0CoA) <-> 3-Oxodecanoyl-CoA + CoA | cytoplasm | 2.3.1.16 | HMPREF2130_RS05995 or HMPREF2130_RS07420 or HMPREF2130_RS02830 | -
ACACT5r: acetyl-CoA C-acyltransferase (decanoyl-CoA) (r) | Acetyl-CoA + Decanoyl-CoA (n-C10:0CoA) <-> 3-Oxododecanoyl-CoA + CoA | cytoplasm | 2.3.1.16 | HMPREF2130_RS02830 or HMPREF2130_RS05995 or HMPREF2130_RS07420 | -
ACACT6r: acetyl-CoA C-acyltransferase (dodecanoyl-CoA) (r) | Acetyl-CoA + Dodecanoyl-CoA (n-C12:0CoA) <-> 3-Oxotetradecanoyl-CoA + CoA | cytoplasm | 2.3.1.16 | HMPREF2130_RS07420 or HMPREF2130_RS05995 or HMPREF2130_RS02830 | -
ACACT7r: acetyl-CoA C-acyltransferase (tetradecanoyl-CoA) (r) | Acetyl-CoA + Tetradecanoyl-CoA (n-C14:0CoA) <-> 3-oxopalmitoyl-CoA(4-) + CoA | cytoplasm | 2.3.1.16 | HMPREF2130_RS05995 or HMPREF2130_RS07420 or HMPREF2130_RS02830 | -
ACOATA: Acetyl Coenzyme A Acp Transacylase | acyl carrier protein + Acetyl-CoA <-> Acetyl-ACP + CoA | cytoplasm | 2.3.1.38 | HMPREF2130_RS05635 and HMPREF2130_RS05615 | -
MCOATA: Malonyl Coenzyme A-Acp Transacylase | acyl carrier protein + Malonyl-CoA <-> CoA + Malonyl-[acyl-carrier protein] | cytoplasm | 2.3.1.85 | HMPREF2130_RS05620 | -